Retinol metabolism in Limosilactobacillus reuteri
Subsystem of Lactobacillus reuteri strain 114h (Tjmoutinho/Lactobacillus), a genome-scale metabolic model of Limosilactobacillus reuteri. It holds 4 reactions and 6 genes.
The model file names no subsystems; reactions are grouped by the subsystem or pathway that their identifiers have in BiGG, VMH, KEGG or MetaCyc, so a group may be only a fragment of its pathway.

1. Palmitoyl-CoA:retinol O-acyltransferase, EC 2.3.1.76
   Palmitoyl-CoA + Retinol <-> CoA + Retinol palmitate  (cytosol)
   Genes: 1598_._325_._peg_._214

2. Acyl-CoA:retinol O-acyltransferase, EC 2.3.1.76
   Retinol + Acyl-CoA <-> CoA + H+ + Retinyl ester  (cytosol)
   Genes: 1598_._325_._peg_._214

3. Retinol:NAD+ oxidoreductase, EC 1.1.1.1, 1.1.1.105
   NAD + Retinol <-> NADH + H+ + Retinal  (cytosol)
   Genes: 1598_._325_._peg_._1359 or 1598_._325_._peg_._1612 or 1598_._325_._peg_._336 or 1598_._325_._peg_._919 or 1598_._325_._peg_._92

4. Palmitoyl-CoA:retinol O-acyltransferase, EC 2.3.1.76
   Palmitoyl-CoA + 11-cis-Retinol <-> CoA + 11-cis-Retinyl palmitate  (cytosol)
   Genes: 1598_._325_._peg_._214